Methionine and cysteine metabolism in Escherichia coli MS 198 1
Subsystem of AGORA2 Escherichia coli MS 198 1, a genome-scale metabolic model of Escherichia coli MS 198 1, version 2.01. It holds 30 reactions and 39 genes.

- L-homoserine + Succinyl-CoA → Coenzyme A + O-Succinyl-L-homoserine in the cytosol. homoserine O-succinyltransferase (EC 2.3.1.46), encoded by 749549.3.3727.peg.
- L-cysteine + O-Succinyl-L-homoserine ⇌ L-cystathionine + proton + Succinate in the cytosol. O-succinylhomoserine lyase reversible (EC 4.2.99.9), encoded by WP_001309892.1 or HMPREF9552_RS0126330.
- L-cystathionine + Water → L-homocysteine + Ammonium + Pyruvate in the cytosol. cystathionine b-lyase (EC 4.4.1.8), encoded by 749549.3.5258_12.peg.
- S-Adenosyl-L-homocysteine + Water ⇌ Adenosine + L-homocysteine in the cytosol. Adenosylhomocysteinase (EC 3.3.1.1), encoded by WP_001007148.1.
- L-homocysteine + L-serine → L-cystathionine + Water in the cytosol. Cystathionine Beta-Synthase (EC 4.2.1.22), encoded by 749549.3.1388_7.peg or 749549.3.1395_5.peg.
- 5-Methyltetrahydrofolate + L-homocysteine → proton + L-methionine + 5,6,7,8-Tetrahydrofolate in the cytosol. Methionine Synthase (EC 2.1.1.13), encoded by 749549.3.3721.peg.
- ATP + Water + L-methionine → S-Adenosyl-L-methionine + hydrogenphosphate + Diphosphate in the cytosol. Methionine Adenosyltransferase (EC 2.5.1.6), encoded by HMPREF9552_RS06180.
- 5 Methyltetrahydropteroyltri L glutamate + S-Adenosyl-L-homocysteine + proton ⇌ S-Adenosyl-L-methionine + Tetrahydropteroyltri L glutamate in the cytosol. Methyltransferase (EC 2.1.1.-), encoded by WP_000153949.1 or HMPREF9552_RS04690.
- S-Adenosyl-L-methionine + (S)-Coclaurine ⇌ S-Adenosyl-L-homocysteine + proton + (S)-N-Methylcoclaurine in the cytosol. S-adenosyl-L-methionine:(S)-coclaurine-N-methyltransferase, encoded by HMPREF9552_RS20510 or WP_001286583.1.
- S-Adenosyl-L-homocysteine + Water ⇌ Adenine + S-Ribosyl-L-homocysteine in the cytosol. S-adenosylhomocysteine nucleosidase reversible (EC 3.2.2.9), encoded by HMPREF9552_RS03885 and HMPREF9552_RS03885.
- S-Ribosyl-L-homocysteine → 4,5-dihydroxy-2,3-pentanedione + L-homocysteine in the cytosol. S-ribosylhomocysteine cleavage enzyme (EC 4.4.1.21), encoded by HMPREF9552_RS23460 or WP_001130211.1.
- 5 Methyltetrahydropteroyltri L glutamate + L-homocysteine → L-methionine + Tetrahydropteroyltri L glutamate in the cytosol. 5 methyltetrahydropteroyltriglutamate homocysteine S methyltransferase (EC 2.1.1.14), encoded by 749549.3.4417_18.peg.
- Water + L-methionine → 2-Oxobutanoate + Methanethiol + Ammonium in the cytosol. methionine g lyase (EC 4.4.1.11), encoded by HMPREF9552_RS10495.
- Water + O-Succinyl-L-homoserine ⇌ 2-Oxobutanoate + proton + Ammonium + Succinate in the cytosol. O-succinylhomoserine lyase (elimination), reversible (EC 4.2.99.9), encoded by WP_001309892.1 or HMPREF9552_RS0126330.
- L-methionine ⇌ 2-Aminobut-2-enoate + Methanethiol in the cytosol. L-methionine methanethiol-lyase, encoded by HMPREF9552_RS10495.
- L-Methionine Sulfoxide + Reduced thioredoxin ⇌ Water + L-methionine + Oxidized thioredoxin in the cytosol. L-methionine-S-oxide reductase, reversible (EC 1.8.4.13, 1.8.4.14), encoded by HMPREF9552_RS09765.
- O-Acetyl-L-serine + Reduced thioredoxin + thiosulfate(2-) ⇌ Acetate + L-cysteine + proton + Sulfite + Oxidized thioredoxin in the cytosol. cysteine synthase (Thiosulfate) (EC 2.5.1.47), encoded by HMPREF9552_RS18550.
- L-cysteine + Water → Hydrogen sulfide + Ammonium + Pyruvate in the cytosol. Cysteine Desulfhydrase (EC 4.4.1.1), encoded by HMPREF9552_RS01505.
- O-Acetyl-L-serine + Hydrogen sulfide → Acetate + L-cysteine + proton in the cytosol. cysteine synthase (EC 2.5.1.47), encoded by 749549.3.1388_7.peg or 749549.3.1395_5.peg.
- 2-Oxoglutarate + L-cysteine ⇌ L-glutamate + 3-mercaptopyruvate in the cytosol. Cysteine Transaminase (EC 2.6.1.1, 2.6.1.3), encoded by WP_000612044.1.
- 2-keto-4-methylthiobutyrate + L-glutamate → 2-Oxoglutarate + L-methionine in the cytosol. 2-keto-4-methylthiobutyrate transamination (EC 2.6.1.5, 2.6.1.57), encoded by HMPREF9552_RS02725.
- 3-mercaptopyruvate + Sulfite → Pyruvate + thiosulfate(2-) in the cytosol. 3-Mercaptopyruvate:Cyanide Sulfurtransferase (EC 2.8.1.2), encoded by HMPREF9552_RS14275 or WP_000951213.1.
- 3-Sulfolactate ⇌ proton + Pyruvate + Sulfite in the cytosol. 3-sulfolactate bisulfite-lyase, encoded by WP_001237796.1 or HMPREF9552_RS00900.
- 3-Mercaptolactate + Nicotinamide adenine dinucleotide ⇌ proton + 3-mercaptopyruvate + Nicotinamide adenine dinucleotide - reduced in the cytosol. 3-Mercaptolactate:NAD+ Oxidoreductase (EC 1.1.1.27), encoded by HMPREF9552_RS12260.
- hydrogen cyanide + 3-mercaptopyruvate → proton + Pyruvate + thiocyanate in the cytosol. 3-Mercaptopyruvate Sulfurtransferase (EC 2.8.1.2), encoded by WP_000951213.1 or HMPREF9552_RS14275.
- O-Acetyl-L-homoserine + L-cysteine → Acetate + L-cystathionine + proton in the cytosol. O-Acetyl-L-homoserine succinate-lyase (adding cysteine) (EC 2.5.1.48), encoded by 749549.3.3758.peg.
- 3 S-Adenosyl-L-methionine ⇌ 3 5-Methylthioadenosine + 4 proton + Nicotianamine in the cytosol. S-adenosyl-L-methionine:S-adenosyl-L-methionine 3-amino-3-carboxypropyltransferase, encoded by HMPREF9552_RS18550.
- Phosphoadenosine phosphosulfate + Reduced thioredoxin → 2 proton + adenosine 3,5-bismonophosphate(4-) + Sulfite + Oxidized thioredoxin in the cytosol. RE3009C, encoded by (unknown gene and HMPREF9552_RS03205) or (WP_000526517.1 or WP_000534641.1 or WP_000213028.1).
- Acetyl-CoA + L-serine → O-Acetyl-L-serine + Coenzyme A in the cytosol. Serine acetyltransferase (EC 2.3.1.30), encoded by 749549.3.2546_1.peg or 749549.3.4207_4.peg.
- L-serine → Ammonium + Pyruvate in the cytosol. L-Serine Ammonia-Lyase Ec:4.3.1.17, encoded by WP_000622115.1 or ((HMPREF9552_RS11025 or HMPREF9552_RS14715 or HMPREF9552_RS15925) and (HMPREF9552_RS15925 or HMPREF9552_RS14715 or HMPREF9552_RS11025)).